A KEGG organism pathway
Organism: Acidovorax carolinensis P3 (Prokaryotes > Bacteria > Betaproteobacteria > Acidovorax)
Derived from the reference map by orthology, which does not show that the pathway is active here.

Reactions
* Malonyl-CoA + Acyl-carrier protein => Malonyl-[acyl-carrier protein]. Malonyl-CoA + Acyl-carrier protein <=> CoA + Malonyl-[acyl-carrier protein] (R01626, EC 2.3.1.39). Catalysed by [acyl-carrier-protein] S-malonyltransferase: CBP35_04550.
* Apo-[acyl-carrier protein] => Acyl-carrier protein. CoA + Apo-[acyl-carrier protein] <=> Adenosine 3',5'-bisphosphate + Acyl-carrier protein (R01625, EC 2.7.8.7). Catalysed by holo-[acyl-carrier protein] synthase: CBP35_04625.

Other genes on the map
* CBP35_01530: acyl carrier protein [K02078]
* CBP35_04560: acyl carrier protein [K02078]
* CBP35_05180: phosphopantetheine-binding protein [K02078]

Name of this pathway: Mycolic acid biosynthesis - Acidovorax carolinensis P3
KEGG pathway acis00074
Class: Metabolism > Lipid metabolism
